Pyrimidine metabolism in Clostridioides difficile BI1
Subsystem of 699034.5 (emmamglass/PATHGENN), a genome-scale metabolic model of Clostridioides difficile BI1. It holds 65 reactions and 62 genes.
The model file names no subsystems; reactions are grouped by the subsystem or pathway that their identifiers have in BiGG, VMH, KEGG or MetaCyc, so a group may be only a fragment of its pathway.
Gene identifiers with a prefix, such as cck:Ccar_23420, appear to be sequence matches in KEGG and can belong to other species.

- dCMP + H2O → Phosphate + Deoxycytidine in the cytosol. 5'-Nucleotidase (Dcmp) (EC 3.1.3.-, 3.1.3.5), encoded by cck:Ccar_23420 or csh:Closa_3590 or caqu:CAQU_08040 or tco:Theco_1499 or cdc:CD196_2377.
- Deoxycytidine + H2O + H+ ⇌ Deoxyuridine + NH3 in the cytosol. Deoxycytidine aminohydrolase (EC 3.5.4.14, 3.5.4.5), encoded by cdf:CD630_24380 or cdc:CD196_0730.
- Phosphate + Deoxyuridine ⇌ Uracil + deoxyribose-1-phosphate in the cytosol. deoxyuridine:orthophosphate 2-deoxy-D-ribosyltransferase (EC 2.4.2.1, 2.4.2.23, 2.4.2.3), encoded by cdc:CD196_1085 or cdc:CD196_1084 or ols:Olsu_1422.
- Uracil + PRPP → PPi + H+ + UMP in the cytosol. UMP diphosphorylase (EC 2.4.2.9), encoded by cdf:CD630_34790 or cdf:CD630_25950.
- UMP + H2O → Phosphate + Uridine in the cytosol. Rxnqt-4150 (EC 3.1.3.5), encoded by cck:Ccar_23420 or csh:Closa_3590 or caqu:CAQU_08040 or tco:Theco_1499 or cdc:CD196_2377.
- Cytidine + H2O + H+ ⇌ Uridine + NH3 in the cytosol. Cytidine Deaminase (EC 3.5.4.5), encoded by cdf:CD630_24380 or cdc:CD196_0730.
- Phosphate + Uridine ⇌ Uracil + Ribose 1-phosphate in the cytosol. Uridine:Phosphate Alpha-D-Ribosyltransferase (EC 2.4.2.2, 2.4.2.3), encoded by cdf:CD630_16600 or cdc:CD196_1085.
- Cytosine + Ribose 1-phosphate → Phosphate + Cytidine in the cytosol. Cytidine:orthophosphate alpha-D-ribosyltransferase (EC 2.4.2.2), encoded by cdf:CD630_16600 or cdc:CD196_1085.
- dCTP + Cytidine ⇌ CMP + H+ + dCDP in the cytosol. dCTP:cytidine 5'-phosphotransferase (EC 2.7.1.48), encoded by ial:IALB_0134 or cdc:CD196_0498.
- ATP + H+ + dCMP ⇌ dCDP + ADP in the cytosol. Cytidylate Kinase (EC 2.7.4.14, 2.7.4.25), encoded by cdc:CD196_1736.
- CDP + trdrd ⇌ H2O + dCDP + trdox in the cytosol. 2'-Deoxycytidine diphosphate:oxidized-thioredoxin 2'-oxidoreductase (EC 1.17.4.1), encoded by cdc:CD196_2782 or cdc:CD196_2783 or cdc:CD196_1123.
- Uridine + dCTP ⇌ H+ + UMP + dCDP in the cytosol. dCTP:uridine 5'-phosphotransferase (EC 2.7.1.48), encoded by ial:IALB_0134 or cdc:CD196_0498.
- ATP + H+ + UMP ⇌ ADP + UDP in the cytosol. Ump Kinase (EC 2.7.4.14, 2.7.4.22, 2.7.4.4), encoded by cdf:CD630_21380 or cdc:CD196_1736.
- ITP + Uridine ⇌ IDP + H+ + UMP in the cytosol. ITP:uridine 5'-phosphotransferase (EC 2.7.1.48), encoded by ial:IALB_0134 or cdc:CD196_0498.
- ITP + Cytidine ⇌ CMP + H+ + IDP in the cytosol. ITP:cytidine 5'-phosphotransferase (EC 2.7.1.48), encoded by ial:IALB_0134 or cdc:CD196_0498.
- Uridine + dUTP ⇌ H+ + UMP + dUDP in the cytosol. dUTP:uridine 5'-phosphotransferase (EC 2.7.1.48), encoded by ial:IALB_0134 or cdc:CD196_0498.
- dGTP + Uridine ⇌ H+ + UMP + dGDP in the cytosol. dGTP:uridine 5'-phosphotransferase (EC 2.7.1.48), encoded by ial:IALB_0134 or cdc:CD196_0498.
- GTP + Uridine ⇌ GDP + H+ + UMP in the cytosol. GTP:uridine 5'-phosphotransferase (EC 2.7.1.48), encoded by ial:IALB_0134 or cdc:CD196_0498.
- UTP + Uridine ⇌ UDP + H+ + UMP in the cytosol. UTP:uridine 5'-phosphotransferase (EC 2.7.1.48), encoded by ial:IALB_0134 or cdc:CD196_0498.
- Uridine + TTP ⇌ H+ + UMP + dTDP in the cytosol. dTTP:uridine 5'-phosphotransferase (EC 2.7.1.48), encoded by ial:IALB_0134 or cdc:CD196_0498.
- ATP + Uridine ⇌ ADP + H+ + UMP in the cytosol. ATP:uridine 5'-phosphotransferase (EC 2.7.1.48), encoded by ial:IALB_0134 or cdc:CD196_0498.
- dATP + Uridine ⇌ H+ + UMP + dADP in the cytosol. dATP:uridine 5'-phosphotransferase (EC 2.7.1.48), encoded by ial:IALB_0134 or cdc:CD196_0498.
- dATP + Cytidine ⇌ CMP + H+ + dADP in the cytosol. dATP:cytidine 5'-phosphotransferase (EC 2.7.1.48), encoded by ial:IALB_0134 or cdc:CD196_0498.
- TTP + Cytidine ⇌ dTDP + CMP + H+ in the cytosol. dTTP:cytidine 5'-phosphotransferase (EC 2.7.1.48), encoded by ial:IALB_0134 or cdc:CD196_0498.
- ATP + H+ + dTMP ⇌ ADP + dTDP in the cytosol. Thymidylate Kinase (EC 2.7.4.12, 2.7.4.13, 2.7.4.9), encoded by cdf:CD630_35500.
- dGTP + Cytidine ⇌ CMP + H+ + dGDP in the cytosol. dGTP:cytidine 5'-phosphotransferase (EC 2.7.1.48), encoded by ial:IALB_0134 or cdc:CD196_0498.
- UDP + trdrd ⇌ dUDP + H2O + trdox in the cytosol. 2'-Deoxyuridine 5'-diphosphate:oxidized-thioredoxin (EC 1.17.4.1), encoded by cdc:CD196_2782 or cdc:CD196_2783 or cdc:CD196_1123.
- dUTP + Cytidine ⇌ CMP + H+ + dUDP in the cytosol. dUTP:cytidine 5'-phosphotransferase (EC 2.7.1.48), encoded by ial:IALB_0134 or cdc:CD196_0498.
- ATP + H+ + dUMP ⇌ ADP + dUDP in the cytosol. ATP:dUMP phosphotransferase (EC 2.7.4.4, 2.7.4.9), encoded by cdf:CD630_35500.
- trdox + NADPH + H+ ⇌ trdrd + NADP in the cytosol. Thioredoxin Reductase (Nadph) (EC 1.6.4.5, 1.8.1.9), encoded by cdf:CD630_23560 or mcht:MCHIJ_41150 or pdc:CDIF630_01876 or cdf:CD630_21170 or mkr:MKOR_10210 or chy:CHY_0560.
- CTP + trdrd ⇌ dCTP + H2O + trdox in the cytosol. 2'-Deoxyuridine 5'-Triphosphate:Oxydized-Thioredoxin 2'-Oxidoreductase (EC 1.17.4.2), encoded by hsd:SD1D_2239.
- UTP + trdrd ⇌ H2O + dUTP + trdox in the cytosol. 2'-Deoxyuridine 5'-Triphosphate:Oxydized-Thioredoxin 2'-Oxidoreductase (EC 1.17.4.2), encoded by hsd:SD1D_2239.
- dUTP + H2O → PPi + 2 H+ + dUMP in the cytosol. Dutp Pyrophosphatase (EC 3.6.1.19, 3.6.1.23), encoded by cdf:CD630_24030 or cst:CLOST_0588 or ntr:B0W44_04475 or fat:DVK85_12320.
- dUMP + H2O → Phosphate + Deoxyuridine in the cytosol. 5'-Nucleotidase (Dump) (EC 3.1.3.5), encoded by cck:Ccar_23420 or csh:Closa_3590 or caqu:CAQU_08040 or tco:Theco_1499 or cdc:CD196_2377.
- H2O + H+ + dCMP ⇌ NH3 + dUMP in the cytosol. Dcmp Aminohydrolase (EC 3.5.4.12), encoded by cdf:CD630_18990 or cdf:CD630_34770.
- 5-10-Methylenetetrahydrofolate + dUMP + FADH2 ⇌ FAD + Tetrahydrofolate + dTMP in the cytosol. 5,10-Methylenetetrahydrofolate,Nadph:Dump C-Methyltransferase (EC 2.1.1.148), encoded by cdf:CD630_00540.
- dTMP + H2O → Thymidine + Phosphate in the cytosol. 5'-nucleotidase (dTMP) (EC 3.1.3.35, 3.1.3.5), encoded by cck:Ccar_23420 or csh:Closa_3590 or caqu:CAQU_08040 or tco:Theco_1499 or cdc:CD196_2377.
- Phosphate + Thymidine ⇌ deoxyribose-1-phosphate + Thymine in the cytosol. Thymidine:Phosphate Deoxy-Alpha-D-Ribosyltransferase (EC 2.4.2.2, 2.4.2.4), encoded by cdf:CD630_16600 or cdc:CD196_1085.
- 5-Methylcytosine + H2O + H+ ⇌ Thymine + NH3 in the cytosol. 5-Methylcytosine aminohydrolase (EC 3.5.4.1), encoded by loki:Lokiarch_40350.
- 5-10-Methylenetetrahydrofolate + dUMP → dTMP + Dihydrofolate in the cytosol. 5,10-Methylenetetrahydrofolate:dUMP C-methyltransferase (EC 2.1.1.45), encoded by cdc:CD196_0055.
- UTP + Cytidine ⇌ UDP + CMP + H+ in the cytosol. UTP:cytidine 5'-phosphotransferase (EC 2.7.1.48), encoded by ial:IALB_0134 or cdc:CD196_0498.
- ATP + Cytidine ⇌ ADP + CMP + H+ in the cytosol. ATP:cytidine 5'-phosphotransferase (EC 2.7.1.-, 2.7.1.213, 2.7.1.48), encoded by ial:IALB_0134 or cdc:CD196_0498.
- GTP + Cytidine ⇌ GDP + CMP + H+ in the cytosol. GTP:cytidine 5'-phosphotransferase (EC 2.7.1.-, 2.7.1.48), encoded by ial:IALB_0134 or cdc:CD196_0498.
- 2',3'-Cyclic UMP + H2O ⇌ 3'-UMP + H+ in the cytosol. 2',3'-Cyclic UMP 3'-nucleotidohydrolase (EC 3.1.4.16), encoded by cck:Ccar_23420 or psor:RSJ16_04590 or psor:RSJ16_04585.
- H2O + 3'-UMP → Phosphate + Uridine in the cytosol. 3'-nucleotidase (3'-UMP) (EC 3.1.3.6), encoded by cck:Ccar_23420 or psor:RSJ16_04590 or psor:RSJ16_04585.
- H2O + CMP → Phosphate + Cytidine in the cytosol. Cytidine-5'-Monophosphate Phosphohydrolase (EC 3.1.3.5, 3.1.3.91), encoded by cck:Ccar_23420 or csh:Closa_3590 or caqu:CAQU_08040 or tco:Theco_1499 or cdc:CD196_2377.
- 2',3'-Cyclic CMP + H2O ⇌ 3'-CMP + H+ in the cytosol. 2',3'-Cyclic CMP 3'-nucleotidohydrolase (EC 3.1.4.16), encoded by cck:Ccar_23420 or psor:RSJ16_04590 or psor:RSJ16_04585.
- H2O + 3'-CMP → Phosphate + Cytidine in the cytosol. 3'-nucleotidase (3'-cMP) (EC 3.1.3.6), encoded by cck:Ccar_23420 or psor:RSJ16_04590 or psor:RSJ16_04585.
- Orotidylic acid + PPi + H+ ⇌ Orotate + PRPP in the cytosol. OPRT (EC 2.4.2.10), encoded by cdf:CD630_01870.
- S-Dihydroorotate + NAD ⇌ NADH + H+ + Orotate in the cytosol. (S)-Dihydroorotate:Nad+ Oxidoreductase (EC 1.3.1.14, 1.3.3.2), encoded by roc:HF520_15120 or abi:Aboo_0832 or tsu:Tresu_2513 or cdf:CD630_01860.
- ATP + CMP + H+ ⇌ CDP + ADP in the cytosol. Cytidylate Kinase (EC 2.7.4.14, 2.7.4.25), encoded by cdc:CD196_1736.
- H+ + Orotidylic acid → CO2 + UMP in the cytosol. ODCase (EC 4.1.1.23), encoded by cdc:CD196_3384.
- H2O + 2 ATP + L-Glutamine + H2CO3 → 2 ADP + Phosphate + L-Glutamate + 2 H+ + Carbamoylphosphate in the cytosol. CARBPSYN-RXN (EC 6.3.5.5), encoded by cdc:CD196_3382 or cdf:CD630_35890 or haxi:HAALTHF_04080n or ctc:CTC_01706 or cdf:CD630_35880 or cdc:CD196_3383.
- L-Aspartate + Carbamoylphosphate → N-Carbamoyl-L-aspartate + Phosphate + H+ in the cytosol. ASPCARBTRANS-RXN (EC 2.1.3.2), encoded by cdf:CD630_01840.
- H+ + N-Carbamoyl-L-aspartate ⇌ H2O + S-Dihydroorotate in the cytosol. Dihydroorotase (EC 3.5.2.3), encoded by ful:C4N20_09200 or cdc:CD196_1398 or cdc:CD196_3456.
- O2 + S-Dihydroorotate → H2O2 + Orotate in the cytosol. Dihydroorotate Dehydrogenase (Ambiguous) (EC 1.3.3.1, 1.3.98.1), encoded by cdc:CD196_1941.
- Hydracrylic acid + NADP ⇌ NADPH + H+ + 3-Oxopropanoate in the cytosol. 3-Hydroxypropionate:Nadp+ Oxidoreductase (EC 1.1.1.-, 1.1.1.298), encoded by ccun:CCUN_0826.
- H2O + H+ + Cytosine → NH3 + Uracil in the cytosol. Cytosine aminohydrolase (EC 3.5.4.1), encoded by loki:Lokiarch_40350.
- Hydrouracil + H2O ⇌ H+ + 3-Ureidopropanoate in the cytosol. Dihydropyrimidinase (EC 3.5.2.2), encoded by cdf:CD630_31780 or cdc:CD196_1947.
- 3-Ureidopropanoate + H2O + 2 H+ → CO2 + NH3 + beta-Alanine in the cytosol. Beta-ureidopropionase (EC 3.5.1.6), encoded by rge:RGE_10000.
- Dihydrothymine + H2O ⇌ 3-Ureidoisobutyrate + H+ in the cytosol. 5,6-Dihydrothymine amidohydrolase (EC 3.5.2.2), encoded by cdf:CD630_31780 or cdc:CD196_1947.
- 3-Ureidoisobutyrate + H2O + 2 H+ → L-3-Amino-isobutyrate + CO2 + NH3 in the cytosol. 3-Ureidoisobutyrate amidohydrolase (EC 3.5.1.6), encoded by rge:RGE_10000.
- UppppU + H2O → UTP + H+ + UMP in the cytosol. P1,P4-Bis(5'-Uridyl)-Tetraphosphate Uridylohydrolase (EC 3.6.1.17), encoded by tth:TT_C1859.
- H2O + ATP + L-Glutamine + UTP → ADP + Phosphate + L-Glutamate + CTP + 2 H+ in the cytosol. CTP synthase (EC 6.3.4.2), encoded by hhm:BN341_18130.
- ATP + NH3 + UTP → ADP + Phosphate + CTP + 2 H+ in the cytosol. Utp:Ammonia Ligase (Adp-Forming) (EC 6.3.4.2), encoded by hhm:BN341_18130.